Pathway: Phenylalanine, tyrosine and tryptophan biosynthesis - Chlamydia trachomatis L2b/LST
KEGG pathway ctrl00400
Organism: Chlamydia trachomatis L2b/LST (Prokaryotes > Bacteria > Chlamydiota > Chlamydia)
Derived from the reference map by orthology, which does not show that the pathway is active here.
Class: Metabolism > Amino acid metabolism

Shikimate pathway, phosphoenolpyruvate + erythrose-4P => chorismate (module M00022, complete in this genome)
1. Phosphoenolpyruvate + D-Erythrose 4-phosphate => 2-Dehydro-3-deoxy-D-arabino-heptonate 7-phosphate. Phosphoenolpyruvate + D-Erythrose 4-phosphate + H2O <=> 2-Dehydro-3-deoxy-D-arabino-heptonate 7-phosphate + Orthophosphate (R01826, EC 2.5.1.54). Catalysed by 3-deoxy-7-phosphoheptulonate synthase: L2BLST_00395.
2. 2-Dehydro-3-deoxy-D-arabino-heptonate 7-phosphate => 3-Dehydroquinate. 2-Dehydro-3-deoxy-D-arabino-heptonate 7-phosphate <=> 3-Dehydroquinate + Orthophosphate (R03083, EC 4.2.3.4). Catalysed by 3-dehydroquinate synthase: L2BLST_00382.
3. 3-Dehydroquinate <=> 3-Dehydroshikimate. 3-Dehydroquinate <=> 3-Dehydroshikimate + H2O (R03084, EC 4.2.1.10). Catalysed by 3-dehydroquinate dehydratase / shikimate dehydrogenase: L2BLST_00383.
4. 3-Dehydroshikimate <=> Shikimate. Shikimate + NADP+ <=> 3-Dehydroshikimate + NADPH + H+ (R02413, EC 1.1.1.25). Catalysed by 3-dehydroquinate dehydratase / shikimate dehydrogenase: L2BLST_00383.
5. Shikimate => Shikimate 3-phosphate. ATP + Shikimate <=> ADP + Shikimate 3-phosphate (R02412, EC 2.7.1.71). Catalysed by shikimate kinase: L2BLST_00380.
6. Shikimate 3-phosphate <=> 5-O-(1-Carboxyvinyl)-3-phosphoshikimate. Phosphoenolpyruvate + Shikimate 3-phosphate <=> Orthophosphate + 5-O-(1-Carboxyvinyl)-3-phosphoshikimate (R03460, EC 2.5.1.19). Catalysed by 3-phosphoshikimate 1-carboxyvinyltransferase: L2BLST_00379.
7. 5-O-(1-Carboxyvinyl)-3-phosphoshikimate => Chorismate. 5-O-(1-Carboxyvinyl)-3-phosphoshikimate <=> Chorismate + Orthophosphate (R01714, EC 4.2.3.5). Catalysed by chorismate synthase: L2BLST_00381.

Further reactions
Indoleglycerol phosphate <=> L-Tryptophan. L-Serine + Indoleglycerol phosphate <=> L-Tryptophan + D-Glyceraldehyde 3-phosphate + H2O (R02722, EC 4.2.1.20). Catalysed by tryptophan synthase alpha chain: L2BLST_00171; tryptophan synthase beta chain: L2BLST_00170.
Phenylpyruvate <=> L-Phenylalanine. L-Phenylalanine + 2-Oxoglutarate <=> Phenylpyruvate + L-Glutamate (R00694, EC 2.6.1.1). Catalysed by aspartate aminotransferase: L2BLST_00669.
3-(4-Hydroxyphenyl)pyruvate <=> L-Tyrosine. L-Tyrosine + 2-Oxoglutarate <=> 3-(4-Hydroxyphenyl)pyruvate + L-Glutamate (R00734, EC 2.6.1.1). Catalysed by aspartate aminotransferase: L2BLST_00669.
Indoleglycerol phosphate <=> Indole. Indoleglycerol phosphate <=> Indole + D-Glyceraldehyde 3-phosphate (R02340, EC 4.2.1.20). Catalysed by tryptophan synthase alpha chain: L2BLST_00171; tryptophan synthase beta chain: L2BLST_00170.
Indole => L-Tryptophan. L-Serine + Indole <=> L-Tryptophan + H2O (R00674, EC 4.2.1.20). Catalysed by tryptophan synthase alpha chain: L2BLST_00171; tryptophan synthase beta chain: L2BLST_00170.

Modules complete in this genome
Shikimate pathway, phosphoenolpyruvate + erythrose-4P => chorismate (M00022)
